Path2Models BMID000000141399: Caprolactam degradation
Organism: Dechloromonas aromatica (strain RCB)
2 reactions and 9 genes.
The model assigns no subsystems; reactions are grouped by the KEGG pathway of their KEGG reaction, so a group may be only a fragment of its pathway. Arrows are two-way because the pipeline did not curate directions.

1. (3S)-3-hydroxyacyl-CoA hydro-lyase, EC 4.2.1.17
   H2O + 2,3-didehydroadipoyl-CoA ⇌ 3-hydroxyadipyl-CoA  (intracellular)
   Genes: Daro_0176 or Daro_3320 or Daro_1547 or Daro_2350

2. (S)-3-hydroxyacyl-CoA:NAD+ oxidoreductase, EC 1.1.1.157, 1.1.1.35
   H(+) + NADH(2-) + 3-oxoadipyl-CoA(5-) ⇌ 3-hydroxyadipyl-CoA + NAD(+)  (intracellular)
   Genes: Daro_0372 or Daro_1547 or Daro_2350 or MetaCyc_GI5B_385_MONOMER or MetaCyc_GI5B_1598_MONOMER or MetaCyc_GI5B_1600_MONOMER or MetaCyc_GI5B_2413_MONOMER